Sulfur cycle - Shewanella amazonensis
KEGG pathway saz01320
Organism: Shewanella amazonensis (Prokaryotes > Bacteria > other Gammaproteobacteria > Shewanella)
Genes are placed on KEGG's reference pathway by orthology. The organism may not use every step.
Class: Pathway map

[Assimilatory sulfate reduction, sulfate => H2S (module M00176, complete in this genome)]
1. Sulfate => Adenylyl sulfate. ATP + Sulfate <=> Diphosphate + Adenylyl sulfate (R00529, EC 2.7.7.4). Catalysed by sulfate adenylyltransferase subunit 1: Sama_2890; sulfate adenylyltransferase subunit 2: Sama_2891.
2. Adenylyl sulfate => 3'-Phosphoadenylyl sulfate. ATP + Adenylyl sulfate <=> ADP + 3'-Phosphoadenylyl sulfate (R00509, EC 2.7.1.25). Catalysed by adenylylsulfate kinase: Sama_2888.
3. 3'-Phosphoadenylyl sulfate => Sulfite. Thioredoxin + 3'-Phosphoadenylyl sulfate <=> Thioredoxin disulfide + Sulfite + Adenosine 3',5'-bisphosphate (R02021, EC 1.8.4.8). Catalysed by phosphoadenosine phosphosulfate reductase: Sama_2837.
4. Sulfite => Hydrogen sulfide. Hydrogen sulfide + 3 NADP+ + 3 H2O <=> Sulfite + 3 NADPH + 3 H+ (R00858, EC 1.8.1.2). Catalysed by sulfite reductase (NADPH) flavoprotein alpha-component: Sama_2839; sulfite reductase (NADPH) hemoprotein beta-component: Sama_2838.

[Further reactions]
Thiosulfate => Tetrathionate. 2 Thiosulfate + 2 Ferricytochrome c <=> Tetrathionate + 2 Ferrocytochrome c (R00029, EC 1.8.2.2). Catalysed by thiosulfate dehydrogenase: Sama_0527.
Hydrogen sulfide => L-Cysteine. O-Acetyl-L-serine + Hydrogen sulfide <=> L-Cysteine + Acetate (R00897, EC 2.5.1.47). Catalysed by cysteine synthase: Sama_1508, Sama_1824.

[Modules complete in this genome]
Cysteine biosynthesis, serine => cysteine (M00021)
Assimilatory sulfate reduction, sulfate => H2S (M00176)
